One subsystem of 1352.14893 (emmamglass/ProbioticsAndWomensHealth), a genome-scale metabolic model of an organism or community that the file does not name: 7 reactions and 11 genes.
The model file names no subsystems; reactions are grouped by the subsystem or pathway that their identifiers have in BiGG, VMH, KEGG or MetaCyc, so a group may be only a fragment of its pathway.
Identifiers like sage:EN72_04265 are KEGG genes, often of other species, which seem to stand in for this genome's matching genes.

reaction | equation | compartment | EC | gene rule | PMID
Phosphoglycolate Phosphatase, Glyoxysomal | 2-Phosphoglycolate + H2O -> Glycolate + Phosphate | cytosol | 3.1.3.18 | lsj:LSJ_1548c or sage:EN72_04265 or ruk:A4V00_10210 | -
Glycolate dehydrogenase (NAD) | NAD + Glycolate <-> NADH + Glyoxalate + H+ | cytosol | 1.1.1.26, 1.1.1.29, 1.1.99.14 | tex:Teth514_1080 or hpel:HZS54_15730 | -
2-Keto-4-Hydroxyglutaric Aldolase | 4-Hydroxy-2-oxoglutarate <-> Glyoxalate + Pyruvate | cytosol | 4.1.3.16, 4.1.3.42 | efau:EFAU085_01576 | -
Aminomethyltransferase | NAD + Glycine + Tetrahydrofolate <-> 5-10-Methylenetetrahydrofolate + NADH + CO2 + NH3 | cytosol | 1.4.4.2, 1.8.1.4, 2.1.2.10 | efc:EFAU004_01091 or efc:EFAU004_00556 | -
(3R)-3-Hydroxybutanoyl-CoA hydro-lyase | (R)-3-Hydroxybutanoyl-CoA <-> Crotonyl-CoA + H2O | cytosol | 4.2.1.55 | efc:EFAU004_01552 | -
CAT | 2 H2O2 -> 2 H2O + O2 | cytosol | 1.11.1.21, 1.11.1.6 | rsa:RSal33209_0845 | -
Hydroxypyruvate Aldose-Ketose-Isomerase | Hydroxypyruvate <-> Tartronate semialdehyde | cytosol | 5.3.1.22 | meku:HUW50_15890 | -

Genes: lsj:LSJ_1548c, sage:EN72_04265, ruk:A4V00_10210, efc:EFAU004_01091, efc:EFAU004_00556, efc:EFAU004_01552, efau:EFAU085_01576, tex:Teth514_1080, hpel:HZS54_15730, rsa:RSal33209_0845, meku:HUW50_15890

Subsystem: Glyoxylate and dicarboxylate metabolism